One subsystem of GCA_003269275.1 (dienerlab/2026_strain_course), a genome-scale metabolic model of an organism or community that the file does not name: 5 reactions and 1 gene.

1. Butanoyl-CoA:acetate CoA-transferase, EC 2.8.3.1, 2.8.3.8
   Acetate + Butyryl-CoA ⇌ Acetyl-CoA + Butyrate  (cytosol)
   Genes: QLTS01000001_1_400

2. Acetoacetyl-CoA:acetate CoA-transferase, EC 2.8.3.1, 2.8.3.8
   Acetate + Acetoacetyl-CoA ⇌ Acetyl-CoA + Acetoacetate  (cytosol)
   Genes: QLTS01000001_1_400

3. 3-hydroxy-5-oxohexanoyl-CoA:acetate CoA-transferase, EC 2.8.3.1, 2.8.3.8
   H+ + Acetyl-CoA + 3-Hydroxy-5-oxohexanoate ⇌ Acetate + 3-Hydroxy-5-oxohexanoyl-CoA  (cytosol)
   Genes: QLTS01000001_1_400

4. Acyl-CoA:acetate CoA-transferase, EC 2.8.3.1, 2.8.3.8
   Acetate + Acyl-CoA → H+ + Acetyl-CoA + Alkanate  (cytosol)
   Genes: QLTS01000001_1_400

5. Acetyl-CoA:hexanoate-CoA transferase, EC 2.8.3.1, 2.8.3.8
   Acetyl-CoA + Hexanoate ⇌ Acetate + Hexanoyl-CoA  (cytosol)
   Genes: QLTS01000001_1_400

Subsystem: PHLOROGLUCINOL-DEG-PWY